One subsystem of C_beijerinckii_13821 (DriesClose/Validation-PaRMMoSaHN), a genome-scale metabolic model of an organism or community that the file does not name: 26 reactions and 6 genes.

1. Glycerol:NAD+ oxidoreductase, EC 1.1.1.1
   NAD + Glycerol <-> H+ + NADH + D-Glyceraldehyde  (cytosol)
   Genes: EGBHEG_13255 or EGBHEG_14870 or EGBHEG_21390 or EGBHEG_23635

2. Glycerol:NADP+ oxidoreductase, EC 1.1.1.2
   NADP + Glycerol <-> H+ + NADPH + D-Glyceraldehyde  (cytosol)
   Genes: EGBHEG_00935 or EGBHEG_03285 or EGBHEG_13255 or EGBHEG_14870

3. Xylitol:NADP+ oxidoreductase, EC 1.1.1.21, 1.1.1.139
   NADP + Xylitol <-> H+ + NADPH + Xylose  (cytosol)
   Genes: EGBHEG_13255 or EGBHEG_14870

4. L-Arabitol:NAD+ 1-oxidoreductase, EC 1.1.1.21, 1.1.1.139
   NAD + L-Lyxitol <-> H+ + NADH + L-Arabinose  (cytosol)
   Genes: EGBHEG_13255 or EGBHEG_14870

5. L-Arabitol:NADP+ 1-oxidoreductase, EC 1.1.1.21, 1.1.1.139
   NADP + L-Lyxitol <-> H+ + NADPH + L-Arabinose  (cytosol)
   Genes: EGBHEG_13255 or EGBHEG_14870

6. D-Glucitol:NADP+ 1-oxidoreductase, EC 1.1.1.21, 1.1.1.139
   NADP + Sorbitol <-> H+ + D-Glucose + NADPH  (cytosol)
   Genes: EGBHEG_13255 or EGBHEG_14870

7. Propane-1,2-diol:NAD+ 1-oxidoreductase, EC 1.1.1.21, 1.1.1.139
   NADP + 1,2-Propanediol <-> H+ + NADPH + Lactaldehyde  (cytosol)
   Genes: EGBHEG_13255 or EGBHEG_14870

8. Lactaldehyde:NAD+ 1-oxidoreductase, EC 1.1.1.21, 1.1.1.139
   NAD + Lactaldehyde <-> H+ + NADH + 2-Oxopropanal  (cytosol)
   Genes: EGBHEG_13255 or EGBHEG_14870

9. (R)-Lactaldehyde:NAD+ oxidoreductase, EC 1.1.1.78
   NAD + D-Lactaldehyde <-> H+ + NADH + 2-Oxopropanal  (cytosol)
   Genes: EGBHEG_13255 or EGBHEG_14870

10. Lactaldehyde:NAD+ 1-oxidoreductase, EC 1.1.1.21, 1.1.1.139
   NAD + L-Lactaldehyde <-> H+ + NADH + 2-Oxopropanal  (cytosol)
   Genes: EGBHEG_13255 or EGBHEG_14870

11. Alditol:NAD+ 1-oxidoreductase, EC 1.1.1.21, 1.1.1.139
   NAD + Alditol <-> H+ + NADH + Aldose  (cytosol)
   Genes: EGBHEG_13255 or EGBHEG_14870

12. Alditol:NADP+ 1-oxidoreductase, EC 1.1.1.21, 1.1.1.139
   NADP + Alditol <-> H+ + NADPH + Aldose  (cytosol)
   Genes: EGBHEG_13255 or EGBHEG_14870

13. galactitol:NAD+ 1-oxidoreductase, EC 1.1.1.21, 1.1.1.139
   H+ + NADH + Galactose <-> NAD + Dulcose  (cytosol)
   Genes: EGBHEG_13255 or EGBHEG_14870

14. galactitol:NADP+ 1-oxidoreductase, EC 1.1.1.21, 1.1.1.139
   H+ + NADPH + Galactose <-> NADP + Dulcose  (cytosol)
   Genes: EGBHEG_13255 or EGBHEG_14870

15. galactitol:NAD+ 1-oxidoreductase, EC 1.1.1.21, 1.1.1.139
   H+ + NADH + beta D-Galactose <-> NAD + Dulcose  (cytosol)
   Genes: EGBHEG_13255 or EGBHEG_14870

16. galactitol:NAD+ 1-oxidoreductase, EC 1.1.1.21, 1.1.1.139
   H+ + NADH + alpha-D-Galactose <-> NAD + Dulcose  (cytosol)
   Genes: EGBHEG_13255 or EGBHEG_14870

17. galactitol:NADP+ 1-oxidoreductase, EC 1.1.1.21, 1.1.1.139
   H+ + NADPH + beta D-Galactose <-> NADP + Dulcose  (cytosol)
   Genes: EGBHEG_13255 or EGBHEG_14870

18. galactitol:NADP+ 1-oxidoreductase, EC 1.1.1.21, 1.1.1.139
   H+ + NADPH + alpha-D-Galactose <-> NADP + Dulcose  (cytosol)
   Genes: EGBHEG_13255 or EGBHEG_14870

19. xylitol:NADP+ oxidoreductase, EC 1.1.1.21, 1.1.1.139
   NADP + Xylitol <-> H+ + NADPH + alpha-D-Xylose  (cytosol)
   Genes: EGBHEG_13255 or EGBHEG_14870

20. xylitol:NADP+ oxidoreductase, EC 1.1.1.21, 1.1.1.139
   NADP + Xylitol <-> H+ + NADPH + beta-D-Xylose  (cytosol)
   Genes: EGBHEG_13255 or EGBHEG_14870

21. L-Arabitol:NAD+ 1-oxidoreductase, EC 1.1.1.21, 1.1.1.139
   NAD + L-Lyxitol <-> H+ + NADH + beta-L-Arabinose  (cytosol)
   Genes: EGBHEG_13255 or EGBHEG_14870

22. L-Arabitol:NADP+ 1-oxidoreductase, EC 1.1.1.21, 1.1.1.139
   NADP + L-Lyxitol <-> H+ + NADPH + beta-L-Arabinose  (cytosol)
   Genes: EGBHEG_13255 or EGBHEG_14870

23. L-Arabitol:NAD+ 1-oxidoreductase, EC 1.1.1.21, 1.1.1.139
   NAD + L-Lyxitol <-> H+ + NADH + alpha-L-Arabinose  (cytosol)
   Genes: EGBHEG_13255 or EGBHEG_14870

24. L-Arabitol:NADP+ 1-oxidoreductase, EC 1.1.1.21, 1.1.1.139
   NADP + L-Lyxitol <-> H+ + NADPH + alpha-L-Arabinose  (cytosol)
   Genes: EGBHEG_13255 or EGBHEG_14870

25. Propane-1,2-diol:NAD+ 1-oxidoreductase, EC 1.1.1.21, 1.1.1.139
   NADP + (2S)-propane-1,2-diol <-> H+ + NADPH + L-Lactaldehyde  (cytosol)
   Genes: EGBHEG_13255 or EGBHEG_14870

26. Propane-1,2-diol:NAD+ 1-oxidoreductase, EC 1.1.1.21, 1.1.1.139
   NADP + (R)-1,2-Propanediol <-> H+ + NADPH + D-Lactaldehyde  (cytosol)
   Genes: EGBHEG_13255 or EGBHEG_14870

Genes: EGBHEG_13255, EGBHEG_14870, EGBHEG_21390, EGBHEG_23635, EGBHEG_00935, EGBHEG_03285

Subsystem: methylglyoxal degradation III